Transport [c, n] in Saccharomyces cerevisiae S288C
Subsystem of The Consensus Genome-Scale Metabolic Model of Yeast (SysBioChalmers/overflow), a genome-scale metabolic model of Saccharomyces cerevisiae S288C. It holds 98 reactions.

1. ADP transport
   ADP [cytoplasm] -> ADP [nucleus]
   MetaNetX MNXR95484

2. ADP transport (reversible)
   ADP [nucleus] -> ADP [cytoplasm]
   MetaNetX MNXR95484

3. AMP transport
   AMP [nucleus] -> AMP [cytoplasm]
   MetaNetX MNXR95830

4. AMP transport (reversible)
   AMP [cytoplasm] -> AMP [nucleus]
   MetaNetX MNXR95830

5. ATP diffusion
   ATP [cytoplasm] -> ATP [nucleus]
   MetaNetX MNXR96140

6. ATP diffusion (reversible)
   ATP [nucleus] -> ATP [cytoplasm]
   MetaNetX MNXR96140

7. CO2 transport
   CO2 [nucleus] -> CO2 [cytoplasm]
   MetaNetX MNXR96810

8. CO2 transport (reversible)
   CO2 [cytoplasm] -> CO2 [nucleus]
   MetaNetX MNXR96810

9. coenzyme A transport
   CoA [cytoplasm] -> CoA [nucleus]
   MetaNetX MNXR96815

10. coenzyme A transport (reversible)
   CoA [nucleus] -> CoA [cytoplasm]
   MetaNetX MNXR96815

11. GDP transport
   GDP [cytoplasm] -> GDP [nucleus]
   MetaNetX MNXR100096

12. GDP transport (reversible)
   GDP [nucleus] -> GDP [cytoplasm]
   MetaNetX MNXR100096

13. H+ diffusion
   H+ [cytoplasm] -> H+ [nucleus]
   MetaNetX MNXR100765

14. H+ diffusion (reversible)
   H+ [nucleus] -> H+ [cytoplasm]
   MetaNetX MNXR100765

15. hydrogen peroxide transport
   hydrogen peroxide [cytoplasm] -> hydrogen peroxide [nucleus]
   MetaNetX MNXR98640

16. hydrogen peroxide transport (reversible)
   hydrogen peroxide [nucleus] -> hydrogen peroxide [cytoplasm]
   MetaNetX MNXR98640

17. water diffusion
   H2O [cytoplasm] -> H2O [nucleus]
   MetaNetX MNXR98641

18. water diffusion (reversible)
   H2O [nucleus] -> H2O [cytoplasm]
   MetaNetX MNXR98641

19. UDP transport
   UDP [cytoplasm] -> UDP [nucleus]
   MetaNetX MNXR105076
   Note: added after Gapfilling (PR #185); unknown transporter

20. UDP transport (reversible)
   UDP [nucleus] -> UDP [cytoplasm]
   MetaNetX MNXR105076
   Note: added after Gapfilling (PR #185); unknown transporter

21. 1D-myo-inositol 1,3,4,5,6-pentakisphosphate diffusion
   myo-inositol 1,3,4,5,6-pentakisphosphate [cytoplasm] -> myo-inositol 1,3,4,5,6-pentakisphosphate [nucleus]
   MetaNetX MNXR125284

22. 1D-myo-inositol 1,3,4,5,6-pentakisphosphate diffusion (reversible)
   myo-inositol 1,3,4,5,6-pentakisphosphate [nucleus] -> myo-inositol 1,3,4,5,6-pentakisphosphate [cytoplasm]
   MetaNetX MNXR125284

23. 2-oxoglutarate transport
   2-oxoglutarate [cytoplasm] -> 2-oxoglutarate [nucleus]
   MetaNetX MNXR95663

24. 2-oxoglutarate transport (reversible)
   2-oxoglutarate [nucleus] -> 2-oxoglutarate [cytoplasm]
   MetaNetX MNXR95663

25. acetate transport
   acetate [cytoplasm] -> acetate [nucleus]
   MetaNetX MNXR95431

26. acetate transport (reversible)
   acetate [nucleus] -> acetate [cytoplasm]
   MetaNetX MNXR95431

27. acetyl-CoA transport
   acetyl-CoA [cytoplasm] -> acetyl-CoA [nucleus]
   MetaNetX MNXR95223

28. acetyl-CoA transport (reversible)
   acetyl-CoA [nucleus] -> acetyl-CoA [cytoplasm]
   MetaNetX MNXR95223

29. bicarbonate transport
   bicarbonate [cytoplasm] -> bicarbonate [nucleus]
   MetaNetX MNXR100484

30. bicarbonate transport (reversible)
   bicarbonate [nucleus] -> bicarbonate [cytoplasm]
   MetaNetX MNXR100484

31. CDP transport
   CDP [cytoplasm] -> CDP [nucleus]
   MetaNetX MNXR96562

32. CDP transport (reversible)
   CDP [nucleus] -> CDP [cytoplasm]
   MetaNetX MNXR96562

33. dADP transport
   dADP [cytoplasm] -> dADP [nucleus]
   MetaNetX MNXR97082

34. dADP transport (reversible)
   dADP [nucleus] -> dADP [cytoplasm]
   MetaNetX MNXR97082

35. dCDP transport
   dCDP [cytoplasm] -> dCDP [nucleus]
   MetaNetX MNXR97182

36. dCDP transport (reversible)
   dCDP [nucleus] -> dCDP [cytoplasm]
   MetaNetX MNXR97182

37. deamino-NAD+ diffusion
   deamido-NAD(+) [cytoplasm] -> deamido-NAD(+) [nucleus]
   MetaNetX MNXR97625

38. deamino-NAD+ diffusion (reversible)
   deamido-NAD(+) [nucleus] -> deamido-NAD(+) [cytoplasm]
   MetaNetX MNXR97625

39. dGDP transport
   dGDP [cytoplasm] -> dGDP [nucleus]
   MetaNetX MNXR97314

40. dGDP transport (reversible)
   dGDP [nucleus] -> dGDP [cytoplasm]
   MetaNetX MNXR97314

41. dUDP diffusion
   dUDP [cytoplasm] -> dUDP [nucleus]
   MetaNetX MNXR97812

42. dUDP diffusion (reversible)
   dUDP [nucleus] -> dUDP [cytoplasm]
   MetaNetX MNXR97812

43. dUMP transport
   dUMP [cytoplasm] -> dUMP [nucleus]
   MetaNetX MNXR97813

44. dUMP transport (reversible)
   dUMP [nucleus] -> dUMP [cytoplasm]
   MetaNetX MNXR97813

45. inositol hexakisphosphate transport
   myo-inositol hexakisphosphate [cytoplasm] -> myo-inositol hexakisphosphate [nucleus]
   MetaNetX MNXR101585

46. inositol hexakisphosphate transport (reversible)
   myo-inositol hexakisphosphate [nucleus] -> myo-inositol hexakisphosphate [cytoplasm]
   MetaNetX MNXR101585

47. L-glutamate transport
   L-glutamate [cytoplasm] -> L-glutamate [nucleus]
   MetaNetX MNXR100301

48. L-glutamate transport (reversible)
   L-glutamate [nucleus] -> L-glutamate [cytoplasm]
   MetaNetX MNXR100301

49. L-glutamine transport
   L-glutamine [cytoplasm] -> L-glutamine [nucleus]
   MetaNetX MNXR100259

50. L-glutamine transport (reversible)
   L-glutamine [nucleus] -> L-glutamine [cytoplasm]
   MetaNetX MNXR100259

51. nicotinamide diffusion
   nicotinamide [cytoplasm] -> nicotinamide [nucleus]
   MetaNetX MNXR101918

52. nicotinamide diffusion (reversible)
   nicotinamide [nucleus] -> nicotinamide [cytoplasm]
   MetaNetX MNXR101918

53. NMN transport
   NMN [cytoplasm] -> NMN [nucleus]
   MetaNetX MNXR101972

54. NMN transport (reversible)
   NMN [nucleus] -> NMN [cytoplasm]
   MetaNetX MNXR101972

55. UMP transport
   UMP [cytoplasm] -> UMP [nucleus]
   MetaNetX MNXR105127

56. UMP transport (reversible)
   UMP [nucleus] -> UMP [cytoplasm]
   MetaNetX MNXR105127

57. 1-phosphatidyl-1D-myo-inositol 4,5-bisphosphate (1-16:0, 2-16:1) transport, nucleus-cytoplasm
   1-phosphatidyl-1D-myo-inositol 4,5-bisphosphate (1-16:0, 2-16:1) [nucleus] -> 1-phosphatidyl-1D-myo-inositol 4,5-bisphosphate (1-16:0, 2-16:1) [cytoplasm]

58. 1-phosphatidyl-1D-myo-inositol 4,5-bisphosphate (1-16:0, 2-16:1) transport, nucleus-cytoplasm (reversible)
   1-phosphatidyl-1D-myo-inositol 4,5-bisphosphate (1-16:0, 2-16:1) [cytoplasm] -> 1-phosphatidyl-1D-myo-inositol 4,5-bisphosphate (1-16:0, 2-16:1) [nucleus]

59. 1-phosphatidyl-1D-myo-inositol 4,5-bisphosphate (1-16:1, 2-16:1) transport, nucleus-cytoplasm
   1-phosphatidyl-1D-myo-inositol 4,5-bisphosphate (1-16:1, 2-16:1) [nucleus] -> 1-phosphatidyl-1D-myo-inositol 4,5-bisphosphate (1-16:1, 2-16:1) [cytoplasm]

60. 1-phosphatidyl-1D-myo-inositol 4,5-bisphosphate (1-16:1, 2-16:1) transport, nucleus-cytoplasm (reversible)
   1-phosphatidyl-1D-myo-inositol 4,5-bisphosphate (1-16:1, 2-16:1) [cytoplasm] -> 1-phosphatidyl-1D-myo-inositol 4,5-bisphosphate (1-16:1, 2-16:1) [nucleus]

61. 1-phosphatidyl-1D-myo-inositol 4,5-bisphosphate (1-18:0, 2-16:1) transport, nucleus-cytoplasm
   1-phosphatidyl-1D-myo-inositol 4,5-bisphosphate (1-18:0, 2-16:1) [nucleus] -> 1-phosphatidyl-1D-myo-inositol 4,5-bisphosphate (1-18:0, 2-16:1) [cytoplasm]

62. 1-phosphatidyl-1D-myo-inositol 4,5-bisphosphate (1-18:0, 2-16:1) transport, nucleus-cytoplasm (reversible)
   1-phosphatidyl-1D-myo-inositol 4,5-bisphosphate (1-18:0, 2-16:1) [cytoplasm] -> 1-phosphatidyl-1D-myo-inositol 4,5-bisphosphate (1-18:0, 2-16:1) [nucleus]

63. 1-phosphatidyl-1D-myo-inositol 4,5-bisphosphate (1-18:1, 2-16:1) transport, nucleus-cytoplasm
   1-phosphatidyl-1D-myo-inositol 4,5-bisphosphate (1-18:1, 2-16:1) [nucleus] -> 1-phosphatidyl-1D-myo-inositol 4,5-bisphosphate (1-18:1, 2-16:1) [cytoplasm]

64. 1-phosphatidyl-1D-myo-inositol 4,5-bisphosphate (1-18:1, 2-16:1) transport, nucleus-cytoplasm (reversible)
   1-phosphatidyl-1D-myo-inositol 4,5-bisphosphate (1-18:1, 2-16:1) [cytoplasm] -> 1-phosphatidyl-1D-myo-inositol 4,5-bisphosphate (1-18:1, 2-16:1) [nucleus]

65. 1-phosphatidyl-1D-myo-inositol 4,5-bisphosphate (1-16:0, 2-18:1) transport, nucleus-cytoplasm
   1-phosphatidyl-1D-myo-inositol 4,5-bisphosphate (1-16:0, 2-18:1) [nucleus] -> 1-phosphatidyl-1D-myo-inositol 4,5-bisphosphate (1-16:0, 2-18:1) [cytoplasm]

66. 1-phosphatidyl-1D-myo-inositol 4,5-bisphosphate (1-16:0, 2-18:1) transport, nucleus-cytoplasm (reversible)
   1-phosphatidyl-1D-myo-inositol 4,5-bisphosphate (1-16:0, 2-18:1) [cytoplasm] -> 1-phosphatidyl-1D-myo-inositol 4,5-bisphosphate (1-16:0, 2-18:1) [nucleus]

67. 1-phosphatidyl-1D-myo-inositol 4,5-bisphosphate (1-16:1, 2-18:1) transport, nucleus-cytoplasm
   1-phosphatidyl-1D-myo-inositol 4,5-bisphosphate (1-16:1, 2-18:1) [nucleus] -> 1-phosphatidyl-1D-myo-inositol 4,5-bisphosphate (1-16:1, 2-18:1) [cytoplasm]

68. 1-phosphatidyl-1D-myo-inositol 4,5-bisphosphate (1-16:1, 2-18:1) transport, nucleus-cytoplasm (reversible)
   1-phosphatidyl-1D-myo-inositol 4,5-bisphosphate (1-16:1, 2-18:1) [cytoplasm] -> 1-phosphatidyl-1D-myo-inositol 4,5-bisphosphate (1-16:1, 2-18:1) [nucleus]

69. 1-phosphatidyl-1D-myo-inositol 4,5-bisphosphate (1-18:0, 2-18:1) transport, nucleus-cytoplasm
   1-phosphatidyl-1D-myo-inositol 4,5-bisphosphate (1-18:0, 2-18:1) [nucleus] -> 1-phosphatidyl-1D-myo-inositol 4,5-bisphosphate (1-18:0, 2-18:1) [cytoplasm]

70. 1-phosphatidyl-1D-myo-inositol 4,5-bisphosphate (1-18:0, 2-18:1) transport, nucleus-cytoplasm (reversible)
   1-phosphatidyl-1D-myo-inositol 4,5-bisphosphate (1-18:0, 2-18:1) [cytoplasm] -> 1-phosphatidyl-1D-myo-inositol 4,5-bisphosphate (1-18:0, 2-18:1) [nucleus]

71. 1-phosphatidyl-1D-myo-inositol 4,5-bisphosphate (1-18:1, 2-18:1) transport, nucleus-cytoplasm
   1-phosphatidyl-1D-myo-inositol 4,5-bisphosphate (1-18:1, 2-18:1) [nucleus] -> 1-phosphatidyl-1D-myo-inositol 4,5-bisphosphate (1-18:1, 2-18:1) [cytoplasm]

72. 1-phosphatidyl-1D-myo-inositol 4,5-bisphosphate (1-18:1, 2-18:1) transport, nucleus-cytoplasm (reversible)
   1-phosphatidyl-1D-myo-inositol 4,5-bisphosphate (1-18:1, 2-18:1) [cytoplasm] -> 1-phosphatidyl-1D-myo-inositol 4,5-bisphosphate (1-18:1, 2-18:1) [nucleus]

73. diglyceride (1-16:0, 2-16:1) transport, nucleus-cytoplasm
   diglyceride (1-16:0, 2-16:1) [nucleus] -> diglyceride (1-16:0, 2-16:1) [cytoplasm]

74. diglyceride (1-16:0, 2-16:1) transport, nucleus-cytoplasm (reversible)
   diglyceride (1-16:0, 2-16:1) [cytoplasm] -> diglyceride (1-16:0, 2-16:1) [nucleus]

75. diglyceride (1-16:1, 2-16:1) transport, nucleus-cytoplasm
   diglyceride (1-16:1, 2-16:1) [nucleus] -> diglyceride (1-16:1, 2-16:1) [cytoplasm]

76. diglyceride (1-16:1, 2-16:1) transport, nucleus-cytoplasm (reversible)
   diglyceride (1-16:1, 2-16:1) [cytoplasm] -> diglyceride (1-16:1, 2-16:1) [nucleus]

77. diglyceride (1-18:0, 2-16:1) transport, nucleus-cytoplasm
   diglyceride (1-18:0, 2-16:1) [nucleus] -> diglyceride (1-18:0, 2-16:1) [cytoplasm]

78. diglyceride (1-18:0, 2-16:1) transport, nucleus-cytoplasm (reversible)
   diglyceride (1-18:0, 2-16:1) [cytoplasm] -> diglyceride (1-18:0, 2-16:1) [nucleus]

79. diglyceride (1-18:1, 2-16:1) transport, nucleus-cytoplasm
   diglyceride (1-18:1, 2-16:1) [nucleus] -> diglyceride (1-18:1, 2-16:1) [cytoplasm]

80. diglyceride (1-18:1, 2-16:1) transport, nucleus-cytoplasm (reversible)
   diglyceride (1-18:1, 2-16:1) [cytoplasm] -> diglyceride (1-18:1, 2-16:1) [nucleus]

81. diglyceride (1-16:0, 2-18:1) transport, nucleus-cytoplasm
   diglyceride (1-16:0, 2-18:1) [nucleus] -> diglyceride (1-16:0, 2-18:1) [cytoplasm]

82. diglyceride (1-16:0, 2-18:1) transport, nucleus-cytoplasm (reversible)
   diglyceride (1-16:0, 2-18:1) [cytoplasm] -> diglyceride (1-16:0, 2-18:1) [nucleus]

83. diglyceride (1-16:1, 2-18:1) transport, nucleus-cytoplasm
   diglyceride (1-16:1, 2-18:1) [nucleus] -> diglyceride (1-16:1, 2-18:1) [cytoplasm]

84. diglyceride (1-16:1, 2-18:1) transport, nucleus-cytoplasm (reversible)
   diglyceride (1-16:1, 2-18:1) [cytoplasm] -> diglyceride (1-16:1, 2-18:1) [nucleus]

85. diglyceride (1-18:0, 2-18:1) transport, nucleus-cytoplasm
   diglyceride (1-18:0, 2-18:1) [nucleus] -> diglyceride (1-18:0, 2-18:1) [cytoplasm]

86. diglyceride (1-18:0, 2-18:1) transport, nucleus-cytoplasm (reversible)
   diglyceride (1-18:0, 2-18:1) [cytoplasm] -> diglyceride (1-18:0, 2-18:1) [nucleus]

87. diglyceride (1-18:1, 2-18:1) transport, nucleus-cytoplasm
   diglyceride (1-18:1, 2-18:1) [nucleus] -> diglyceride (1-18:1, 2-18:1) [cytoplasm]

88. diglyceride (1-18:1, 2-18:1) transport, nucleus-cytoplasm (reversible)
   diglyceride (1-18:1, 2-18:1) [cytoplasm] -> diglyceride (1-18:1, 2-18:1) [nucleus]

89. ADP-ribose transport
   ADP-ribose [cytoplasm] -> ADP-ribose [nucleus]
   MetaNetX MNXR95481
   Note: added after Gapfilling (PR #185); unknown transporter

90. ADP-ribose transport (reversible)
   ADP-ribose [nucleus] -> ADP-ribose [cytoplasm]
   MetaNetX MNXR95481
   Note: added after Gapfilling (PR #185); unknown transporter

91. TRX1 disulphide transport
   TRX1 disulphide [cytoplasm] -> TRX1 disulphide [nucleus]
   MetaNetX MNXR104921
   Note: added after Gapfilling (PR #185); seed:rxn13406; unknown transporter

92. TRX1 disulphide transport (reversible)
   TRX1 disulphide [nucleus] -> TRX1 disulphide [cytoplasm]
   MetaNetX MNXR104921
   Note: added after Gapfilling (PR #185); seed:rxn13406; unknown transporter

93. (R)-acetoin transport
   (R)-acetoin [cytoplasm] + H+ [cytoplasm] -> H+ [nucleus] + (R)-acetoin [nucleus]
   MetaNetX MNXR95426
   Note: added after Gapfilling (PR #185); unknown transporter

94. (R)-acetoin transport (reversible)
   H+ [nucleus] + (R)-acetoin [nucleus] -> (R)-acetoin [cytoplasm] + H+ [cytoplasm]
   MetaNetX MNXR95426
   Note: added after Gapfilling (PR #185); unknown transporter

95. S-adenosyl-L-methionine transport
   S-adenosyl-L-methionine [cytoplasm] -> S-adenosyl-L-methionine [nucleus]
   MetaNetX MNXR95809
   Note: added after Gapfilling (PR #185); seed:rxn09784;unknown transporter

96. S-adenosyl-L-methionine transport (reversible)
   S-adenosyl-L-methionine [nucleus] -> S-adenosyl-L-methionine [cytoplasm]
   MetaNetX MNXR95809
   Note: added after Gapfilling (PR #185); seed:rxn09784;unknown transporter

97. polyphosphate transport, c-n
   H+ [cytoplasm] + polyphosphate [cytoplasm] -> H+ [nucleus] + polyphosphate [nucleus]
   Note: Volatile esters and polyphosphate curation (PR #337)

98. polyphosphate transport, c-n (reversible)
   H+ [nucleus] + polyphosphate [nucleus] -> H+ [cytoplasm] + polyphosphate [cytoplasm]
   Note: Volatile esters and polyphosphate curation (PR #337)